Sulfur cycle - Mycetohabitans endofungorum B60
KEGG pathway menf01320
Organism: Mycetohabitans endofungorum B60
The steps and any description are KEGG's general ones. This genome's genes are matched to them by orthology.
Only part of this genome's gene assignments is listed here.
Class: Pathway map

[Reactions]
  Sulfate => Adenylyl sulfate. ATP + Sulfate <=> Diphosphate + Adenylyl sulfate (R00529, EC 2.7.7.4). Catalysed by sulfate adenylyltransferase subunit 2: cysD (IHE33_03310).
